(S)-lactate fermentation to propanoate, acetate and hydrogen in an organism or community that the file does not name
Subsystem of filtered-Reactions.tbl (DriesClose/Validation-PaRMMoSaHN), a genome-scale metabolic model of an organism or community that the file does not name. It holds 7 reactions and 9 genes.

- ATP + Acetate <-> ADP + Acetylphosphate in the cytosol. ATP:acetate phosphotransferase (EC 2.7.2.1), encoded by KDHFCO_11885 or KDHFCO_11890.
- Phosphate + Acetyl-CoA <-> CoA + Acetylphosphate in the cytosol. acetyl-CoA:phosphate acetyltransferase (EC 2.3.1.8), encoded by KDHFCO_04030.
- NAD + L-Lactate <-> H+ + Pyruvate + NADH in the cytosol. (S)-Lactate:NAD+ oxidoreductase (EC 1.1.1.27), encoded by KDHFCO_02065 or KDHFCO_02475 or KDHFCO_05870 or KDHFCO_07460.
- Pyruvate + CoA -> Acetyl-CoA + Formate in the cytosol. Acetyl-CoA:formate C-acetyltransferase (EC 2.3.1.54), encoded by KDHFCO_03345.
- Pyruvate + ATP + H2CO3 -> Phosphate + H+ + ADP + Oxaloacetate in the cytosol. Pyruvate:carbon-dioxide ligase (ADP-forming) (EC 6.4.1.1), encoded by KDHFCO_03370.
- NAD + 3-Mercaptolactate <-> H+ + NADH + Mercaptopyruvate in the cytosol. 3-Mercaptolactate:NAD+ oxidoreductase (EC 1.1.1.27), encoded by KDHFCO_02065 or KDHFCO_02475 or KDHFCO_05870 or KDHFCO_07460.
- CoA + 2-Oxobutyrate -> Formate + Propionyl-CoA in the cytosol. propanoyl-CoA:formate C-propanoyltransferase (EC 2.3.1.54), encoded by KDHFCO_03345.